Phenylalanine, tyrosine and tryptophan biosynthesis in an organism or community that the file does not name
Subsystem of ZS_bin_24_pep (JianfengLiu1/Biohydrogen_GEMs_iMeta), a genome-scale metabolic model of an organism or community that the file does not name. It holds 4 reactions and 2 genes.
The model file names no subsystems; reactions are grouped by the subsystem or pathway that their identifiers have in BiGG, VMH, KEGG or MetaCyc, so a group may be only a fragment of its pathway.

1. Prephenate transaminase
   L-Glutamate + H+ + Prephenate <=> L-Arogenate + 2-Oxoglutarate  (cytosol)

2. ARNO
   L-Arogenate + Nicotinamide adenine dinucleotide => CO2 + H+ + Nicotinamide adenine dinucleotide - reduced + L-Tyrosine  (cytosol)
   Genes: ZS_bin_24_GM000964

3. L-Arogenate hydro-lyase, EC 4.2.1.51, 4.2.1.91
   L-Arogenate => CO2 + H2O + L-Phenylalanine  (cytosol)
   Genes: ZS_bin_24_GM000961

4. C4HP
   3-(4-Hydroxyphenyl)pyruvate + H+ <=> 4-Hydroxyphenylacetaldehyde + CO2  (cytosol)